Pathway: Sulfur cycle - Weissella soli
KEGG pathway wso01320
Organism: Weissella soli (Prokaryotes > Bacteria > Bacilli > Weissella)
Projected from a reference pathway through KEGG orthologs, so not all of it need apply to this organism.
Only part of this genome's gene assignments is listed here.
Class: Pathway map

Genes
  doxD (WSWS_00126): Thiosulfate dehydrogenase (quinone) [K16937; EC 1.8.5.2]
